Terpenoid backbone biosynthesis in Acetobacterium woodii (strain ATCC 29683 / DSM 1030 / JCM 2381 / KCTC 1655)
Subsystem of Path2Models BMID000000140582, a genome-scale metabolic model of Acetobacterium woodii (strain ATCC 29683 / DSM 1030 / JCM 2381 / KCTC 1655). It holds 17 reactions and 18 genes.
The model assigns no subsystems; reactions are grouped by the KEGG pathway of their KEGG reaction, so a group may be only a fragment of its pathway. Arrows are two-way because the pipeline did not curate directions.

- H(+) + 4-CDP-2-C-methyl-D-erythritol 2-phosphate + ADP ⇌ 4-CDP-2-C-methyl-D-erythritol(2-) + ATP in the intracellular. ATP:4-(Cytidine 5'-diphospho)-2-C-methyl-D-erythritol 2-phosphotransferase (EC 2.7.1.148), encoded by Awo_c28790 or MetaCyc_GI4Q_2877_MONOMER.
- H(+) + diphosphate(3-) + 4-CDP-2-C-methyl-D-erythritol(2-) ⇌ H(+) + 2-C-methyl-D-erythritol 4-phosphate(2-) + CTP(3-) in the intracellular. CTP: 2-C-Methyl-D-erythritol 4-phosphate cytidylyltransferase (EC 2.7.7.60), encoded by Awo_c29630 or MetaCyc_GI4Q_2961_MONOMER.
- H(+) + NADPH + 1-deoxy-D-xylulose 5-phosphate(2-) ⇌ 2-C-methyl-D-erythritol 4-phosphate(2-) + NADP(+) in the intracellular. 1-Deoxy-D-xylulose-5-phosphate isomeroreductase (EC 1.1.1.267), no gene assigned.
- Dimethylallyl diphosphate + H2O + NADP(+) ⇌ H(+) + NADPH + 1-hydroxy-2-methyl-2-(E)-butenyl 4-diphosphate in the intracellular. dimethyallyl diphosphate:NADP+ oxidoreductase (EC 1.17.1.2), encoded by Awo_c09760 or MetaCyc_GI4Q_974_MONOMER.
- H(+) + 2-C-methyl-D-erythritol 2,4-cyclic diphosphate(2-) + 2 reduced ferredoxin ⇌ 2 oxidized ferredoxin + H2O + 1-hydroxy-2-methyl-2-(E)-butenyl 4-diphosphate in the intracellular. (E)-4-hydroxy-3-methylbut-2-en-1-yl-diphosphate:oxidized ferredoxin oxidoreductase (hydrating) (EC 1.17.7.1), encoded by Awo_c25460 or MetaCyc_GI4Q_2544_MONOMER.
- Dimethylallyl diphosphate + H2O + NAD(+) ⇌ H(+) + NADH(2-) + 1-hydroxy-2-methyl-2-(E)-butenyl 4-diphosphate in the intracellular. R08210 (EC 1.17.1.2), encoded by Awo_c09760.
- H2O + NADP(+) + Isopentenyl diphosphate ⇌ H(+) + NADPH + 1-hydroxy-2-methyl-2-(E)-butenyl 4-diphosphate in the intracellular. isopentenyl-diphosphate:NAD(P)+ oxidoreductase (EC 1.17.1.2), encoded by Awo_c09760 or MetaCyc_GI4Q_974_MONOMER.
- H2O + NAD(+) + Isopentenyl diphosphate ⇌ H(+) + NADH(2-) + 1-hydroxy-2-methyl-2-(E)-butenyl 4-diphosphate in the intracellular. isopentenyl-diphosphate:NAD+ oxidoreductase (EC 1.17.1.2), encoded by Awo_c09760.
- H(+) + Geranylgeranyl diphosphate + 3 NADPH ⇌ 3 NADP(+) + Phytyl diphosphate in the intracellular. geranylgeranyl reductase (EC 1.3.1.83), encoded by MetaCyc_GI4Q_3421_MONOMER.
- 4-CDP-2-C-methyl-D-erythritol 2-phosphate ⇌ 2-C-methyl-D-erythritol 2,4-cyclic diphosphate(2-) + CMP in the intracellular. 2-Phospho-4-(cytidine 5'-diphospho)-2-C-methyl-D-erythritol CMP-lyase (cyclizing) (EC 4.6.1.12), encoded by Awo_c03680 or MetaCyc_GI4Q_368_MONOMER.
- Dimethylallyl diphosphate ⇌ Isopentenyl diphosphate in the intracellular. Isopentenyl-diphosphate delta3-delta2-isomerase (EC 5.3.3.2), no gene assigned.
- Dimethylallyl diphosphate + Isopentenyl diphosphate ⇌ Geranyl diphosphate + diphosphate(3-) in the intracellular. GPPSYN-RXN (EC 2.5.1.1, 2.5.1.10, 2.5.1.29), encoded by Awo_c13150.
- Geranyl diphosphate + Isopentenyl diphosphate ⇌ diphosphate(3-) + Farnesyl diphosphate in the intracellular. Geranyl-diphosphate:isopentenyl-diphosphate geranyltrans-transferase (EC 2.5.1.1, 2.5.1.10, 2.5.1.29), encoded by Awo_c13150 or MetaCyc_GI4Q_1313_MONOMER.
- Farnesyl diphosphate + 8 Isopentenyl diphosphate ⇌ 8 diphosphate(3-) + Undecaprenyl diphosphate in the intracellular. (2E,6E)-farnesyl-diphosphate:isopentenyl-diphosphate cistransferase (adding 8 isopentenyl units) (EC 2.5.1.31), encoded by Awo_c25490 or MetaCyc_GI4Q_2547_MONOMER.
- Farnesyl diphosphate + Isopentenyl diphosphate ⇌ diphosphate(3-) + Geranylgeranyl diphosphate in the intracellular. trans,trans-Farnesyl-diphosphate:isopentenyl-diphosphate farnesyltranstransferase (EC 2.5.1.29), encoded by Awo_c13150.
- Farnesyl diphosphate + 4 Isopentenyl diphosphate ⇌ 4 diphosphate(3-) + all-trans-Heptaprenyl diphosphate in the intracellular. (2E,6E)-farnesyl-diphosphate:isopentenyl-diphosphate farnesyltranstransferase (adding 4 isopentenyl units) (EC 2.5.1.30), encoded by Awo_c24210 or MetaCyc_GI4Q_2419_MONOMER.
- H(+) + pyruvate + D-glyceraldehyde 3-phosphate ⇌ CO(2) + 1-deoxy-D-xylulose 5-phosphate(2-) in the intracellular. 1-Deoxy-D-xylulose-5-phosphate pyruvate-lyase (carboxylating) (EC 2.2.1.7), encoded by MetaCyc_GI4Q_372_MONOMER.